A KEGG organism pathway
Organism: Campylobacter coli OR12 (Prokaryotes > Bacteria > Campylobacterota > Campylobacter)
The steps and any description are KEGG's general ones. This genome's genes are matched to them by orthology.

[Reactions]
* D-Glucose 1-phosphate => UDP-glucose. UTP + D-Glucose 1-phosphate <=> Diphosphate + UDP-glucose (R00289, EC 2.7.7.9). Catalysed by UTP--glucose-1-phosphate uridylyltransferase: gtaB (ATE51_00502).
* D-Glucose 1-phosphate <=> D-Glucose 6-phosphate (R08639, EC 5.4.2.2). Catalysed by phosphomannomutase / phosphoglucomutase: algC (ATE51_00752).
* D-Glucose 6-phosphate <=> D-Fructose 6-phosphate (R00771, EC 5.3.1.9). Catalysed by glucose-6-phosphate isomerase: pgi (ATE51_00504).

This pathway is Starch and sucrose metabolism - Campylobacter coli OR12.
KEGG pathway ccoo00500
Class: Metabolism > Carbohydrate metabolism
